One subsystem of KBase model GCF_000182745.2, a genome-scale metabolic model of Komagataeibacter medellinensis NBRC 3288: 35 reactions and 32 genes.
The model file names no subsystems; reactions are grouped by the subsystem or pathway that their identifiers have in BiGG, VMH, KEGG or MetaCyc, so a group may be only a fragment of its pathway.

reaction | equation | compartment | EC | gene rule | PMID
ATP:CMP phosphotransferase | ATP + CMP + H+ <=> ADP + CDP | cytosol | 2.7.4.14, 2.7.4.25 | GLX_RS05785 | -
2'-Deoxycytidine diphosphate:oxidized-thioredoxin 2'-oxidoreductase | CDP + trdrd => H2O + dCDP + trdox | cytosol | 1.17.4.1 | GLX_RS03615 or GLX_RS03620 | -
ATP:dCDP phosphotransferase | ATP + dCDP <=> ADP + dCTP | cytosol | 2.7.4.6 | GLX_RS13840 | -
dCTP aminohydrolase | H2O + H+ + dCTP => NH3 + dUTP | cytosol | 3.5.4.13 | GLX_RS06770 | -
ATP:dUDP phosphotransferase | ATP + dUDP <=> ADP + dUTP | cytosol | 2.7.4.6 | GLX_RS13840 | -
dUTP nucleotidohydrolase | H2O + dUTP => PPi + 2 H+ + dUMP | cytosol | 3.6.1.19, 3.6.1.23 | GLX_RS14510 | -
5,10-Methylenetetrahydrofolate:dUMP C-methyltransferase | 5-10-Methylenetetrahydrofolate + dUMP => dTMP + Dihydrofolate | cytosol | 2.1.1.45 | - | -
ATP:dTMP phosphotransferase | ATP + H+ + dTMP <=> ADP + dTDP | cytosol | 2.7.4.12, 2.7.4.13, 2.7.4.9 | GLX_RS03700 | -
ATP:dTDP phosphotransferase | ATP + dTDP <=> ADP + TTP | cytosol | 2.7.4.6 | GLX_RS13840 | -
ATP:dCMP phosphotransferase | ATP + H+ + dCMP <=> ADP + dCDP | cytosol | 2.7.4.14, 2.7.4.25 | GLX_RS05785 | -
NADPH:oxidized-thioredoxin oxidoreductase | NADPH + H+ + trdox <=> NADP + trdrd | cytosol | 1.6.4.5, 1.8.1.9 | GLX_RS04150 and GLX_RS07350 | -
2'-Deoxyuridine 5'-diphosphate:oxidized-thioredoxin 2'-oxidoreductase | UDP + trdrd => H2O + dUDP + trdox | cytosol | 1.17.4.1 | GLX_RS03615 or GLX_RS03620 | -
ATP:CDP phosphotransferase | ATP + CDP <=> ADP + CTP | cytosol | 2.7.4.6 | GLX_RS13840 | -
UTP:ammonia ligase(ADP-forming) | ATP + NH3 + UTP <=> ADP + Phosphate + CTP + 2 H+ | cytosol | 6.3.4.2 | GLX_RS03995 | -
CTP aminohydrolase | H2O + CTP + H+ => NH3 + UTP | cytosol | 3.5.4.13 | GLX_RS06770 | -
UTP:L-glutamine amido-ligase (ADP-forming) | H2O + ATP + L-Glutamine + UTP => ADP + Phosphate + L-Glutamate + CTP + 2 H+ | cytosol | 6.3.4.2 | GLX_RS03995 | -
ATP:UDP phosphotransferase | ATP + UDP <=> ADP + UTP | cytosol | 2.7.4.6 | GLX_RS13840 | -
Orotidine-5'-phosphate:diphosphate phospho-alpha-D-ribosyl-transferase | PRPP + Orotate => PPi + H+ + Orotidylic acid | cytosol | 2.4.2.10 | GLX_RS03595 | -
orotidine-5'-phosphate carboxy-lyase (UMP-forming) | H+ + Orotidylic acid => CO2 + UMP | cytosol | 4.1.1.23 | GLX_RS10000 | -
ATP:UMP phosphotransferase | ATP + H+ + UMP => ADP + UDP | cytosol | 2.7.4.14, 2.7.4.22, 2.7.4.4 | - | -
(S)-Dihydroorotate amidohydrolase | H2O + S-Dihydroorotate <=> H+ + N-Carbamoyl-L-aspartate | cytosol | 3.5.2.3 | GLX_RS06815 and GLX_RS00475 and GLX_RS06550 | -
ITP:cytidine 5'-phosphotransferase | ITP + Cytidine <=> CMP + H+ + IDP | cytosol | 2.7.1.48 | GLX_RS05785 | -
P1,P4-bis(5'-uridyl)-tetraphosphate uridylohydrolase | H2O + UppppU => UTP + H+ + UMP | cytosol | 3.6.1.17 | GLX_RS06520 | -
hydrogen-carbonate:L-glutamine amido-ligase (ADP-forming, carbamate-phosphorylating) | H2O + 2 ATP + L-Glutamine + H2CO3 => 2 ADP + Phosphate + L-Glutamate + 2 H+ + Carbamoylphosphate | cytosol | 6.3.5.5 | GLX_RS05245 and GLX_RS05240 | -
Carbamoyl-phosphate:L-aspartate carbamoyltransferase | L-Aspartate + Carbamoylphosphate => Phosphate + H+ + N-Carbamoyl-L-aspartate | cytosol | 2.1.3.2 | GLX_RS06545 | -
Deoxycytidine aminohydrolase | H2O + H+ + Deoxycytidine => NH3 + Deoxyuridine | cytosol | 3.5.4.14, 3.5.4.5 | GLX_RS00075 | -
5,6-Dihydrouracil amidohydrolase | H2O + Hydrouracil => H+ + 3-Ureidopropanoate | cytosol | 3.5.2.2 | GLX_RS01950 and GLX_RS13870 | -
N-Carbamoyl-beta-alanine amidohydrolase | H2O + 2 H+ + 3-Ureidopropanoate => CO2 + NH3 + beta-Alanine | cytosol | 3.5.1.6 | GLX_RS00515 and GLX_RS02020 | -
5,6-Dihydrothymine:NADP+ oxidoreductase | NADP + Dihydrothymine <=> NADPH + H+ + Thymine | cytosol | 1.3.1.2 | GLX_RS02015 | -
Cytidine aminohydrolase | H2O + H+ + Cytidine => NH3 + Uridine | cytosol | 3.5.4.5 | GLX_RS00075 | -
5,6-Dihydrouracil:NADP+ oxidoreductase | NADP + Hydrouracil <=> NADPH + H+ + Uracil | cytosol | 1.3.1.2 | GLX_RS02015 | -
uracil hydro-lyase (adding D-ribose 5-phosphate;pseudouridine-5'-phosphate-forming) | Uracil + ribose-5-phosphate => H2O + Pseudouridine 5'-phosphate | cytosol | 3.2.-.-, 4.2.1.70 | (GLX_RS10135 and GLX_RS13430) or (GLX_RS12850 and GLX_RS09885 and GLX_RS12945 and GLX_RS09870) | -
UMP:diphosphate phospho-alpha-D-ribosyltransferase | Uracil + PRPP => PPi + H+ + UMP | cytosol | 2.4.2.9 | GLX_RS05295 | -
5,6-Dihydrothymine amidohydrolase | H2O + Dihydrothymine => H+ + 3-Ureidoisobutyrate | cytosol | 3.5.2.2 | GLX_RS01950 and GLX_RS13870 | -
3-Ureidoisobutyrate amidohydrolase | H2O + 2 H+ + 3-Ureidoisobutyrate => CO2 + NH3 + 3-Aminoisobutanoate | cytosol | 3.5.1.6 | GLX_RS00515 and GLX_RS02020 | -

Genes: GLX_RS05785, GLX_RS13840, GLX_RS00515, GLX_RS02020, GLX_RS10000, GLX_RS03595, GLX_RS06815, GLX_RS00475, GLX_RS06550, GLX_RS10135, GLX_RS13430, GLX_RS12850, GLX_RS09885, GLX_RS12945, GLX_RS09870, GLX_RS05295, GLX_RS03995, GLX_RS06545, GLX_RS06520, GLX_RS06770, GLX_RS05245, GLX_RS05240, GLX_RS00075, GLX_RS01950, GLX_RS13870, GLX_RS02015, GLX_RS03615, GLX_RS03620, GLX_RS14510, GLX_RS03700, GLX_RS04150, GLX_RS07350

Subsystem: Pyrimidine metabolism